# Xylene degradation - Escherichia coli O157:H7 Sakai (EHEC)
KEGG pathway ecs00622
Organism: Escherichia coli O157:H7 Sakai (EHEC) (Prokaryotes > Bacteria > Enterobacteria > Escherichia)
Derived from the reference map by orthology, which does not show that the pathway is active here.
Class: Metabolism > Xenobiotics biodegradation and metabolism

## Reactions
- 2-Hydroxy-2,4-pentadienoate => 4-Hydroxy-2-oxopentanoate. 2-Hydroxy-2,4-pentadienoate + H2O <=> 4-Hydroxy-2-oxopentanoate (R02601, EC 4.2.1.80). Catalysed by 2-keto-4-pentenoate hydratase: mhpD (ECs_0405).
- 4-Hydroxy-2-oxopentanoate => Pyruvate + Acetaldehyde. Acetaldehyde + Pyruvate <=> 4-Hydroxy-2-oxopentanoate (R00750, EC 4.1.3.39). Catalysed by 4-hydroxy 2-oxovalerate aldolase: mhpE (ECs_0407).
- Acetaldehyde <=> Acetyl-CoA. Acetaldehyde + CoA + NAD+ <=> Acetyl-CoA + NADH + H+ (R00228, EC 1.2.1.10). Catalysed by acetaldehyde dehydrogenase: mhpF (ECs_0406).
- 2-Hydroxy-5-methyl-cis,cis-muconate <=> 2-Oxo-5-methyl-cis-muconate (R05389, EC 5.3.2.6). Catalysed by 4-oxalocrotonate tautomerase: pptA (ECs_2064).
